Phenylpropanoid biosynthesis in Escherichia coli KTE66
Subsystem of AGORA2 Escherichia coli KTE66, a genome-scale metabolic model of Escherichia coli KTE66, version 2.01. It holds 4 reactions and 2 genes.

1. Coniferyl aldehyde:NADP oxidoreductase
   Coniferaldehyde + H2O + NADP+ <-> Ferulate + 2 H+ + NADPH  (cytosol)
   Genes: A1U5_RS15990 or WP_001558992.1

2. Coniferyl aldehyde:NAD oxidoreductase
   Coniferaldehyde + H2O + NAD+ <-> Ferulate + 2 H+ + NADH  (cytosol)
   Genes: WP_001558992.1 or A1U5_RS15990

3. sinapoyl aldehyde:NADP oxidoreductase
   H2O + NADP+ + Sinapaldehyde <-> 2 H+ + NADPH + Sinapate  (cytosol)
   Genes: WP_001558992.1 or A1U5_RS15990

4. sinapoyl aldehyde:NAD oxidoreductase
   H2O + NAD+ + Sinapaldehyde <-> 2 H+ + NADH + Sinapate  (cytosol)
   Genes: WP_001558992.1 or A1U5_RS15990